One subsystem of AGORA2 Streptococcus agalactiae CCUG 37741, a genome-scale metabolic model of Streptococcus agalactiae CCUG 37741, version 2.01: 6 reactions and 6 genes.

1. 5-Hydroxy-L-Tryptophan Decarboxy-Lyase, EC 4.1.1.28
   5-hydroxy-L-tryptophan + H+ → CO2 + Serotonin  (cytosol)
   Genes: SAG0064_RS115515 or WP_000019267.1
   MetaNetX MNXR95078

2. 5-Hydroxykynurenamine Decarboxy-Lyase, EC 4.1.1.28
   5-hydroxykynurenine + H+ → 5-Hydroxykynurenamine + CO2  (cytosol)
   Genes: SAG0064_RS115515 or WP_000019267.1
   MetaNetX MNXR279

3. Acetyl Coenzyme A C-Acetyltransferase, EC 2.3.1.9
   2 Acetyl-CoA ⇌ Acetoacetyl-CoA + CoA  (cytosol)
   Genes: SAG0064_RS119860 or (SAG0064_RS119860 or WP_000796107.1)
   Rhea 21039; KEGG R00238; MetaNetX MNXR95194

4. 5-(2-Formylethyl)-4,6-dihydroxypicolinate: NADP+ Oxidoreductase
   5-(beta-Formylethyl)-4,6-dihydroxypicolinate + H2O + NADP+ ⇌ 5-(beta-Carboxyethyl)-4,6-dihydroxypicolinate + 2 H+ + NADPH  (cytosol)
   Genes: SAG0064_RS116830 or WP_000542446.1

5. 5-(2-Formylethyl)-4,6-dihydroxypicolinate: NAD+ Oxidoreductase
   5-(beta-Formylethyl)-4,6-dihydroxypicolinate + H2O + NAD+ ⇌ 5-(beta-Carboxyethyl)-4,6-dihydroxypicolinate + 2 H+ + NADH  (cytosol)
   Genes: WP_000542446.1 or SAG0064_RS116830

6. L-Tryptophan Decarboxy-Lyase, EC 4.1.1.28
   H+ + L-tryptophan → CO2 + Tryptamine  (cytosol)
   Genes: WP_000019267.1 or SAG0064_RS115515
   Rhea 30342; KEGG R00685; MetaNetX MNXR101250

Genes: SAG0064_RS115515, WP_000019267.1, SAG0064_RS119860, WP_000796107.1, SAG0064_RS116830, WP_000542446.1

Subsystem: Tryptophan metabolism